ecoli_ac (vandanparmar/PartIIIProject): Transport
Organism: an organism or community that the file does not name
9 reactions.
The model file names no subsystems; reactions are grouped by the subsystem or pathway that their identifiers have in BiGG, VMH, KEGG or MetaCyc, so a group may be only a fragment of its pathway.

1. ADNt2rpp
   H+ [periplasm] + Adenosine [periplasm] <-> H+ [cytosol] + Adenosine [cytosol]

2. D-LACtex
   lac-D [extracellular space] <-> lac-D [periplasm]

3. D-LACt2pp
   H+ [periplasm] + lac-D [periplasm] <-> H+ [cytosol] + lac-D [cytosol]

4. DsbA protein reoxidation reaction (aerobic)
   Ubiquinone-8 [cytosol] + Periplasmic protein disulfide isomerase I (reduced) [periplasm] -> Ubiquinol-8 [cytosol] + Periplasmic protein disulfide isomerase I (oxidized) [periplasm]

5. DsbA protein reoxidation reaction (anaerobic)
   Menaquinone 8 [cytosol] + Periplasmic protein disulfide isomerase I (reduced) [periplasm] -> Menaquinol 8 [cytosol] + Periplasmic protein disulfide isomerase I (oxidized) [periplasm]

6. GLCtexi
   glc-D [extracellular space] -> glc-D [periplasm]

7. INSt2rpp
   H+ [periplasm] + Inosine [periplasm] <-> H+ [cytosol] + Inosine [cytosol]

8. L-LACtex
   lac-L [extracellular space] <-> lac-L [periplasm]

9. L-LACt2rpp
   H+ [periplasm] + lac-L [periplasm] <-> H+ [cytosol] + lac-L [cytosol]